Phenylpropanoid biosynthesis in Flavobacterium psychrophilum (strain JIP02/86 / ATCC 49511)
Subsystem of Path2Models BMID000000141616, a genome-scale metabolic model of Flavobacterium psychrophilum (strain JIP02/86 / ATCC 49511). It holds 3 reactions and 1 gene.
The model assigns no subsystems; reactions are grouped by the KEGG pathway of their KEGG reaction, so a group may be only a fragment of its pathway. Arrows are two-way because the pipeline did not curate directions.

1. Donor:hydrogen-peroxide oxidoreductase (MNXR15520_i), EC 1.11.1.21, 1.11.1.7
   4-hydroxycinnamyl alcohol ⇌ p-hydroxyphenyl lignin  (intracellular)
   Genes: FP1730

2. Donor:hydrogen-peroxide oxidoreductase (MNXR15083_i), EC 1.11.1.21, 1.11.1.7
   coniferol ⇌ guaiacyl lignin  (intracellular)
   Genes: FP1730

3. Donor:hydrogen-peroxide oxidoreductase (MNXR35951_i), EC 1.11.1.21, 1.11.1.7
   sinapyl alcohol ⇌ syringal lignin  (intracellular)
   Genes: FP1730